One subsystem of AGORA2 Salmonella enterica subsp enterica serovar Enteritidis str 596866 22, a genome-scale metabolic model of Salmonella enterica subsp enterica serovar Enteritidis str 596866 22, version 2.01: 14 reactions and 17 genes.

1. 3-Hydroxyphenylacetate,NADH:oxygen oxidoreductase (3-hydroxylating), EC 1.14.13.3
   3-Hydroxyphenylacetate + H+ + NADH + O2 → (3,4-dihydroxyphenyl)acetate + H2O + NAD+  (cytosol)
   Genes: SEEE6622_RS42790

2. 3,4-dihydroxyphenylacetate 2,3-dioxygenase, EC 1.13.11.15
   (3,4-dihydroxyphenyl)acetate + O2 → 5-Carboxymethyl-2-hydroxymuconate semialdehyde + H+  (cytosol)
   Genes: SEEE6622_RS42810

3. 4 carboxy 2 hydroxymuconate 6 semialdehyde dehydrogenase, EC 1.1.1.312
   5-Carboxymethyl-2-hydroxymuconate semialdehyde + H2O + NAD+ → 5-Carboxymethyl-2-hydroxymuconate + 2 H+ + NADH  (cytosol)
   Genes: SEEE6622_RS42805

4. 5 carboxymethyl 2 hydroxymuconate delta isomerase, EC 5.3.3.10
   5-Carboxymethyl-2-hydroxymuconate ⇌ 5-Carboxy-2-oxohept-3-enedioate  (cytosol)
   Genes: SEEE6622_RS42815

5. 5 carboxy 2 oxohept 3 enedioate decarboxylation, EC 4.1.1.68
   5-Carboxy-2-oxohept-3-enedioate + H+ → 2-Hydroxyhepta-2-4-dienedioate + CO2  (cytosol)
   Genes: SEEE6622_RS42800

6. 2-hydroxyhepta-2,4-diene-1,7-dioate isomerase, EC 4.1.1.68
   2-Hydroxyhepta-2-4-dienedioate ⇌ 2-Oxohept-3-ene-1,7-dioate  (cytosol)
   Genes: SEEE6622_RS42800

7. 2-oxo-hept-3-ene-1,7-dioate hydratase, EC 4.2.1.-
   2-Oxohept-3-ene-1,7-dioate + H2O → 2,4-Dihydroxyhept-2-enedioate  (cytosol)
   Genes: SEEE6622_RS42820

8. 2,4-dihydroxyhept-2-ene-1,7-dioic acid aldolase, EC 4.1.2.52
   2,4-Dihydroxyhept-2-enedioate → Pyruvate + Succinic semialdehyde  (cytosol)
   Genes: SEEE6622_RS42825

9. 4-hydroxyphenylacetate,nadh[c]:oxygen oxidoreductase (3-hydroxylating), EC 1.14.13.3
   4-hydroxyphenylacetate + H+ + NADH + O2 → (3,4-dihydroxyphenyl)acetate + H2O + NAD+  (cytosol)
   Genes: SEEE6622_RS42790

10. Arogenate dehydrogenase (NAD+), EC 1.3.1.43
   L-Arogenate + NAD+ ⇌ CO2 + NADH + L-tyrosine  (cytosol)
   Genes: 910414.3.3137_10_23.peg

11. 2-iminoacetate synthase
   S-Adenosyl-L-methionine + NADPH + L-tyrosine ⇌ 5-Deoxyadenosine + H+ + Iminoglycine + L-methionine + NADP+ + p-Cresol  (cytosol)
   Genes: 910414.3.2242.peg

12. Tyrosine Transaminase, EC 2.6.1.1, 2.6.1.5, 2.6.1.57, 2.6.1.9
   2-Oxoglutarate + L-tyrosine ⇌ 3-(4-hydroxyphenyl)pyruvate + L-glutamate  (cytosol)
   Genes: 910414.3.208_21.peg or 910414.3.2173_16.peg or 910414.3.3027_21.peg or 910414.3.3328_20.peg or 910414.3.3991_21.peg or 910414.3.4584_21.peg or 910414.3.4628_21.peg

13. prephenate dehydrogenase, EC 1.3.1.12
   NAD+ + Prephenate → 3-(4-hydroxyphenyl)pyruvate + CO2 + NADH  (cytosol)
   Genes: 910414.3.3137_10_23.peg

14. PrephenateNADP+ oxidoreductase(decarboxylating), EC 1.3.1.13
   NADP+ + Prephenate → 3-(4-hydroxyphenyl)pyruvate + CO2 + NADPH  (cytosol)
   Genes: SEEE6622_RS38495

Subsystem: Tyrosine metabolism